Cardiolipin Biosynthesis CL(22:5(4Z,7Z,10Z,13Z,16Z)/18:0/22:5(7Z,10Z,13Z,16Z,19Z)/18:0) (SMP0080076, PW081092)

Organism: Bos taurus
Category: Metabolic

Description
Cardiolipin (CL) is an important component of the inner mitochondrial membrane where it constitutes about 20% of the total lipid composition. It is essential for the optimal function of numerous enzymes that are involved in mitochondrial energy metabolism. (Wikipedia) Cardiolipin biosynthesis occurs mainly in the mitochondria, but there also exists an alternative synthesis route for CDP-diacylglycerol that takes place in the endoplasmic reticulum. This second route may supplement this pathway. All membrane-localized enzymes are coloured dark green in the image. First, dihydroxyacetone phosphate (or glycerone phosphate) from glycolysis is used by the cytosolic enzyme glycerol-3-phosphate dehydrogenase [NAD(+)] to synthesize sn-glycerol 3-phosphate. Second, the mitochondrial outer membrane enzyme glycerol-3-phosphate acyltransferase esterifies an acyl-group to the sn-1 position of sn-glycerol 3-phosphate to form 1-acyl-sn-glycerol 3-phosphate (lysophosphatidic acid or LPA). Third, the enzyme 1-acyl-sn-glycerol-3-phosphate acyltransferase converts LPA into phosphatidic acid (PA or 1,2-diacyl-sn-glycerol 3-phosphate) by esterifying an acyl-group to the sn-2 position of the glycerol backbone. PA is then transferred to the inner mitochondrial membrane to continue cardiolipin synthesis. Fourth, magnesium-dependent phosphatidate cytidylyltransferase catalyzes the conversion of PA into CDP-diacylglycerol. Fifth, CDP-diacylglycerol--glycerol-3-phosphate 3-phosphatidyltransferase synthesizes phosphatidylglycerophosphate (PGP). Sixth, phosphatidylglycerophosphatase and protein-tyrosine phosphatase dephosphorylates PGP to form phosphatidylglycerol (PG). Last, cardiolipin synthase catalyzes the synthesis of cardiolipin by transferring a phosphatidyl group from a second CDP-diacylglycerol to PG. It requires a divalent metal cation cofactor.

Steps
1. NADH + Dihydroxyacetone phosphate + Hydrogen Ion => NAD + Glycerol 3-phosphate; catalysed by Glycerol-3-phosphate dehydrogenase [NAD(+)], cytoplasmic (GPD1)
2. Osbondoyl-CoA + Glycerol 3-phosphate => Coenzyme A + LPA(22:5(4Z,7Z,10Z,13Z,16Z)/0:0); catalysed by Dihydroxyacetone phosphate acyltransferase (GNPAT)
3. Stearoyl-CoA + LPA(22:5(4Z,7Z,10Z,13Z,16Z)/0:0) => Coenzyme A + PA(22:5(4Z,7Z,10Z,13Z,16Z)/18:0); catalysed by 1-acyl-sn-glycerol-3-phosphate acyltransferase delta (AGPAT4)
4. Transport: PA(22:5(4Z,7Z,10Z,13Z,16Z)/18:0) [Mitochondrial Outer Membrane] => PA(22:5(4Z,7Z,10Z,13Z,16Z)/18:0) [Mitochondrial Inner Membrane]
5. Cytidine triphosphate + PA(22:5(4Z,7Z,10Z,13Z,16Z)/18:0) => CDP-DG(22:5(4Z,7Z,10Z,13Z,16Z)/18:0) + Pyrophosphate; catalysed by Phosphatidate cytidylyltransferase 2 (CDS2); EC 2.7.7.41
6. CDP-DG(22:5(4Z,7Z,10Z,13Z,16Z)/18:0) + Glycerol 3-phosphate => Cytidine monophosphate + PGP(22:5(4Z,7Z,10Z,13Z,16Z)/18:0); catalysed by CDP-diacylglycerol--glycerol-3-phosphate 3-phosphatidyltransferase, mitochondrial (PGS1); EC 2.7.8.5
7. PGP(22:5(4Z,7Z,10Z,13Z,16Z)/18:0) + Water => PG(22:5(4Z,7Z,10Z,13Z,16Z)/18:0) + Phosphate; catalysed by Protein tyrosine phosphatase, mitochondrial 1 (PTPMT1)
8. CDP-DG(22:5(7Z,10Z,13Z,16Z,19Z)/18:0) + PG(22:5(4Z,7Z,10Z,13Z,16Z)/18:0) => Cytidine monophosphate + CL(22:5(4Z,7Z,10Z,13Z,16Z)/18:0/22:5(7Z,10Z,13Z,16Z,19Z)/18:0); catalysed by CRLS1 protein (CRLS1)

Linked pathways
Glycolysis via Dihydroxyacetone phosphate

Proteins
Glycerol-3-phosphate dehydrogenase [NAD(+)], cytoplasmic (GPD1, Q5EA88); Phosphatidate cytidylyltransferase 2 (CDS2, A0JNC1); Dihydroxyacetone phosphate acyltransferase (GNPAT, A4IF87); CDP-diacylglycerol--glycerol-3-phosphate 3-phosphatidyltransferase, mitochondrial (PGS1, Q2KJ28); CRLS1 protein (CRLS1, A5PJS7); Protein tyrosine phosphatase, mitochondrial 1 (PTPMT1, Q2NKZ7); 1-acyl-sn-glycerol-3-phosphate acyltransferase delta (AGPAT4, Q5E9R2)

Metabolites
CDP-DG(22:5(4Z,7Z,10Z,13Z,16Z)/18:0); CDP-DG(22:5(7Z,10Z,13Z,16Z,19Z)/18:0); CL(22:5(4Z,7Z,10Z,13Z,16Z)/18:0/22:5(7Z,10Z,13Z,16Z,19Z)/18:0); Coenzyme A; Cytidine monophosphate; Cytidine triphosphate; Dihydroxyacetone phosphate; Glycerol 3-phosphate; Hydrogen Ion; LPA(22:5(4Z,7Z,10Z,13Z,16Z)/0:0); NAD; NADH; Osbondoyl-CoA; PA(22:5(4Z,7Z,10Z,13Z,16Z)/18:0); PG(22:5(4Z,7Z,10Z,13Z,16Z)/18:0); PGP(22:5(4Z,7Z,10Z,13Z,16Z)/18:0); Phosphate; Pyrophosphate; Stearoyl-CoA; Water